Path2Models BMID000000140812: Chloroalkane and chloroalkene degradation
Organism: Tsukamurella paurometabola (strain ATCC 8368 / DSM 20162 / JCM 10117 / NBRC 16120 / NCTC 13040)
9 reactions and 6 genes.
The model assigns no subsystems; reactions are grouped by the KEGG pathway of their KEGG reaction, so a group may be only a fragment of its pathway. Arrows are two-way because the pipeline did not curate directions.

1. trans-1,3-Dichloropropene chlorohydrolase (MNXR16045_i), EC 3.8.1.5
   H2O + (E)-1,3-dichloropropene ⇌ H(+) + Cl(-) + 3-chloroprop-2-en-1-ol  (intracellular)
   Genes: Tpau_2475
   KEGG R05367

2. trans-3-Chloro-2-propene-1-ol:NAD+ oxidoreductase (MNXR15972_i), EC 1.1.1.1
   H(+) + NADH(2-) + trans-3-Chloroallyl aldehyde ⇌ 3-chloroprop-2-en-1-ol + NAD(+)  (intracellular)
   Genes: Tpau_2883 or Tpau_3448
   KEGG R05233

3. cis-3-chloro-2-propene-1-ol:NAD+ oxidoreductase (MNXR15973_i), EC 1.1.1.1
   H(+) + NADH(2-) + cis-3-Chloroallyl aldehyde ⇌ cis-3-chloroprop-2-en-1-ol + NAD(+)  (intracellular)
   Genes: Tpau_2883 or Tpau_3448
   KEGG R05234

4. cis-1,3-Dichloropropene chlorohydrolase (MNXR16046_i), EC 3.8.1.5
   H2O + (Z)-1,3-dichloropropene ⇌ H(+) + Cl(-) + cis-3-chloroprop-2-en-1-ol  (intracellular)
   Genes: Tpau_2475
   KEGG R05368

5. 1,2-Dichloroethane halidohydrolase (MNXR9958_i), EC 3.8.1.5
   H2O + 1,2-dichloroethane ⇌ H(+) + 2-chloroethanol + Cl(-)  (intracellular)
   Genes: Tpau_2475
   KEGG R05284

6. Chloroacetic acid halidohydrolase (MNXR9912_i), EC 3.8.1.10, 3.8.1.2, 3.8.1.3, 3.8.1.9
   H(+) + glycolate + Cl(-) ⇌ chloroacetate + H2O  (intracellular)
   Genes: MetaCyc_GI2W_2122_MONOMER or MetaCyc_GI2W_2467_MONOMER
   KEGG R05287

7. Chloroacetaldehyde:NAD+ oxidoreductase (MNXR16009_i), EC 1.2.1.-, 1.2.1.3
   2 H(+) + NADH(2-) + chloroacetate ⇌ chloroacetaldehyde + H2O + NAD(+)  (intracellular)
   Genes: Tpau_4058
   KEGG R05286

8. R05237 (MNXR15975_i), EC 1.2.1.3
   H2O + trans-3-Chloroallyl aldehyde ⇌ 2 H(+) + 3-chloroacrylate  (intracellular)
   Genes: Tpau_4058
   KEGG R05237

9. R05238 (MNXR59811_i), EC 1.2.1.3
   H2O + cis-3-Chloroallyl aldehyde ⇌ 2 H(+) + cis-3-Chloroacrylic acid  (intracellular)
   Genes: Tpau_4058
   KEGG R05238